A KEGG organism pathway
Organism: Salmonella enterica subsp. enterica serovar Typhimurium 14028S (Prokaryotes > Bacteria > Enterobacteria > Salmonella)
The steps and any description are KEGG's general ones. This genome's genes are matched to them by orthology.

[Genes]
rpsA (STM14_1110): 30S ribosomal protein S1 [K02945]
rpsB (STM14_0257): 30S ribosomal protein S2 [K02967]
rpsC (STM14_4137): 30S ribosomal protein S3 [K02982]
rpsD (STM14_4119): 30S ribosomal protein S4 [K02986]
rpsE (STM14_4126): 30S ribosomal protein S5 [K02988]
rpsF (STM14_5275): 30S ribosomal protein S6 [K02990]
rpsG (STM14_4151): 30S ribosomal protein S7 [K02992]
rpsH (STM14_4129): 30S ribosomal protein S8 [K02994]
rpsI (STM14_4036): 30S ribosomal protein S9 [K02996]
rpsJ (STM14_4144): 30S ribosomal protein S10 [K02946]
rpsK (STM14_4120): 30S ribosomal protein S11 [K02948]
rpsL (STM14_4152): 30S ribosomal protein S12 [K02950]
rpsM (STM14_4121): 30S ribosomal protein S13 [K02952]
rpsN (STM14_4130): 30S ribosomal subunit protein S14 [K02954]
rpsO (STM14_3966): 30S ribosomal protein S15 [K02956]
rpsP (STM14_3279): 30S ribosomal protein S16 [K02959]
rpsQ (STM14_4134): 30S ribosomal protein S17 [K02961]
rpsR (STM14_5277): 30S ribosomal protein S18 [K02963]
rpsS (STM14_4139): 30S ribosomal protein S19 [K02965]
rpsT (STM14_0052): 30S ribosomal protein S20 [K02968]
rpsU (STM14_3886): 30S ribosomal protein S21 [K02970]
rplA (STM14_4987): 50S ribosomal protein L1 [K02863]
rplB (STM14_4140): 50S ribosomal protein L2 [K02886]
rplC (STM14_4143): 50S ribosomal protein L3 [K02906]
rplD (STM14_4142): 50S ribosomal protein L4 [K02926]
rplE (STM14_4131): 50S ribosomal protein L5 [K02931]
rplF (STM14_4128): 50S ribosomal protein L6 [K02933]
rplL (STM14_4989): 50S ribosomal protein L7/L12 [K02935]
rplI (STM14_5278): 50S ribosomal protein L9 [K02939]
rplJ (STM14_4988): 50S ribosomal protein L10 [K02864]
rplK (STM14_4986): 50S ribosomal protein L11 [K02867]
rplM (STM14_4037): 50S ribosomal protein L13 [K02871]
rplN (STM14_4133): 50S ribosomal protein L14 [K02874]
rplO (STM14_4124): 50S ribosomal protein L15 [K02876]
rplP (STM14_4136): 50S ribosomal protein L16 [K02878]
rplQ (STM14_4117): 50S ribosomal protein L17 [K02879]
rplR (STM14_4127): 50S ribosomal protein L18 [K02881]
rplS (STM14_3276): 50S ribosomal protein L19 [K02884]
rplT (STM14_1622): 50S ribosomal protein L20 [K02887]
rplU (STM14_3991): 50S ribosomal protein L21 [K02888]
rplV (STM14_4138): 50S ribosomal protein L22 [K02890]
rplW (STM14_4141): 50S ribosomal protein L23 [K02892]
rplX (STM14_4132): 50S ribosomal protein L24 [K02895]
rplY (STM14_2749): 50S ribosomal protein L25 [K02897]
rpmA (STM14_3990): 50S ribosomal protein L27 [K02899]
rpmB (STM14_4490): 50S ribosomal protein L28 [K02902]
rpmC (STM14_4135): 50S ribosomal protein L29 [K02904]
rpmD (STM14_4125): 50S ribosomal protein L30 [K02907]
rpmE2 (STM14_0553): 50S ribosomal protein L31 type B [K02909]
rpmE (STM14_4924): 50S ribosomal protein L31 [K02909]
rpmF (STM14_1364): 50S ribosomal protein L32 [K02911]
rpmG (STM14_4489): 50S ribosomal protein L33 [K02913]
rpmH (STM14_4634): 50S ribosomal protein L34 [K02914]
rpmI (STM14_1621): 50S ribosomal protein L35 [K02916]
rpmJ_1 (STM14_0554): 50S ribosomal protein L36 [K02919]
rpmJ_2 (STM14_4122): 50S ribosomal protein L36 [K02919]
rrsA (STM14_4794): 16S ribosomal RNA [K01977]
rrsE (STM14_5021): 16S ribosomal RNA [K01977]
rrsC (STM14_4686): 16S ribosomal RNA [K01977]
rrsB (STM14_4967): 16S ribosomal RNA [K01977]
rrsD (STM14_4100): 16S ribosomal RNA [K01977]
rrsG (STM14_3258): 16S ribosomal RNA [K01977]
rrsH (STM14_0293): 16S ribosomal RNA [K01977]
rrlH (STM14_0297): 23S ribosomal RNA [K01980]
rrlG (STM14_3256): 23S ribosomal RNA [K01980]
rrlD (STM14_4099): 23S ribosomal RNA [K01980]
rrlC (STM14_4688): 23S ribosomal RNA [K01980]
rrlE (STM14_5023): 23S ribosomal RNA [K01980]
rrlA (STM14_4798): 23S ribosomal RNA [K01980]
rrlB (STM14_4971): 23S ribosomal RNA [K01980]
rrfG (STM14_3254): 5S ribosomal RNA [K01985]
rrfE (STM14_5024): 5S ribosomal RNA [K01985]
rrfH (STM14_0298): 5S ribosomal RNA [K01985]
rrfD (STM14_4098): 5S ribosomal RNA [K01985]
rrfB (STM14_4972): 5S ribosomal RNA [K01985]
rrfF (STM14_4096): 5S ribosomal RNA [K01985]
rrfC (STM14_4690): 5S ribosomal RNA [K01985]
rrfA (STM14_4799): 5S ribosomal RNA [K01985]

Name of this pathway: Ribosome - Salmonella enterica subsp. enterica serovar Typhimurium 14028S
KEGG pathway seo03010
Class: Genetic Information Processing > Translation
